One subsystem of 796_or_mb1_mdr_rdr_dp_mb2_lib_bz_fix (JorgeAEP/JorgeEspejel_MasterThesis), a genome-scale metabolic model of an organism or community that the file does not name: 24 reactions and 25 genes.
The model file names no subsystems; reactions are grouped by the subsystem or pathway that their identifiers have in BiGG, VMH, KEGG or MetaCyc, so a group may be only a fragment of its pathway.

reaction | equation | compartment | EC | gene rule | PMID
3-hydroxyisobutyryl-CoA hydrolase | (S)-3-Hydroxyisobutyryl-CoA + H2O => 3-Hydroxy-2-methylpropanoate + CoA + H+ | cytosol | 3.1.2.4 | CPMLCC_00693 | -
3-hydroxyisobutyrate dehydrogenase | 3-Hydroxy-2-methylpropanoate + NAD+ => H+ + (S)-Methylmalonate semialdehyde + NADH | cytosol | 1.1.1.35 | CPMLCC_00696 | -
L 3 aminoisobutyrate transaminase | L-Alanine + (S)-Methylmalonate semialdehyde <=> L-3-Amino-isobutanoate + Pyruvate | cytosol | - | CPMLCC_02553 | -
2-aceto-2-hydroxybutanoate synthase | 2-Oxobutanoate + H+ + Pyruvate => (S)-2-Aceto-2-hydroxybutanoate + CO2 | cytosol | 2.2.1.6 | CPMLCC_00237 or (CPMLCC_00236 and CPMLCC_00237) | -
Ketol-acid reductoisomerase (2-Acetolactate) | (S)-2-Aceto-2-hydroxybutanoate + H+ + NADPH <=> (R)-2,3-Dihydroxy-3-methylpentanoate + NADP+ | cytosol | 1.1.1.86 | CPMLCC_00209 | -
Dihydroxy-acid dehydratase (2,3-dihydroxy-3-methylpentanoate) | (R)-2,3-Dihydroxy-3-methylpentanoate => (S)-3-Methyl-2-oxopentanoate + H2O | cytosol | 4.2.1.9 | CPMLCC_00345 or CPMLCC_04333 or CPMLCC_04379 | -
Isoleucine transaminase | 2-Oxoglutarate + L-Isoleucine <=> (S)-3-Methyl-2-oxopentanoate + L-Glutamate | cytosol | 2.6.1.42 | CPMLCC_02817 | -
Leucine transaminase | 2-Oxoglutarate + L-Leucine <=> 4-Methyl-2-oxopentanoate + L-Glutamate | cytosol | 2.6.1.42, 2.6.1.6, 2.6.1.67 | CPMLCC_02817 | -
L leucine dehydrogenase | H2O + L-Leucine + NAD+ <=> 4-Methyl-2-oxopentanoate + H+ + NADH + Ammonium | cytosol | 1.4.1.9 | CPMLCC_00263 | -
Acetolactate synthase | H+ + 2 Pyruvate => (S)-2-Acetolactate + CO2 | cytosol | 2.2.1.6 | CPMLCC_00237 or CPMLCC_04006 or (CPMLCC_00236 and CPMLCC_00237) | -
Ketol-acid reductoisomerase (2,3-dihydroxy-3-methylbutanoate) | (R)-2,3-Dihydroxy-3-methylbutanoate + NADP+ <=> (S)-2-Acetolactate + H+ + NADPH | cytosol | 1.1.1.383, 1.1.1.86 | CPMLCC_00209 | -
Valine-pyruvate aminotransferase | 3-Methyl-2-oxobutanoate + L-Alanine <=> Pyruvate + L-Valine | cytosol | 2.6.1.66 | CPMLCC_01836 or CPMLCC_01860 | -
Valine dehydrogenase | H2O + NAD+ + L-Valine <=> 3-Methyl-2-oxobutanoate + H+ + NADH + Ammonium | cytosol | 1.4.1.23, 1.4.1.9 | CPMLCC_00263 | -
2-isopropylmalate synthase | 3-Methyl-2-oxobutanoate + Acetyl-CoA + H2O => 3-Carboxy-3-hydroxy-4-methylpentanoate + CoA + H+ | cytosol | 2.3.3.13 | CPMLCC_00407 or CPMLCC_01089 | -
2-isopropylmalate hydratase | 2-Isopropylmaleate + H2O <=> 3-Carboxy-3-hydroxy-4-methylpentanoate | cytosol | 4.2.1.33 | CPMLCC_01087 or CPMLCC_03186 or (CPMLCC_03186 and CPMLCC_03187) | -
Acyl CoA dehydrogenase  isobutyryl CoA | 2 Isobutyryl-CoA + O2 => 2 2-Methylprop-2-enoyl-CoA + 2 H2O | cytosol | 1.3.99.2 | CPMLCC_00582 or CPMLCC_02954 | -
Dihydroxy-acid dehydratase (2,3-dihydroxy-3-methylbutanoate) | (R)-2,3-Dihydroxy-3-methylbutanoate => 3-Methyl-2-oxobutanoate + H2O | cytosol | 4.2.1.9 | CPMLCC_00345 or CPMLCC_04333 or CPMLCC_04379 | -
3-isopropylmalate dehydrogenase | 3-Carboxy-2-hydroxy-4-methylpentanoate + NAD+ => 3-Carboxy-4-methyl-2-oxopentanoate + H+ + NADH | cytosol | 1.1.1.85 | CPMLCC_03189 | -
2-Oxo-4-methyl-3-carboxypentanoate decarboxylation | 3-Carboxy-4-methyl-2-oxopentanoate + H+ => 4-Methyl-2-oxopentanoate + CO2 | cytosol | 1.1.1.85 | none (spontaneous) | -
3-isopropylmalate dehydratase | 3-Carboxy-2-hydroxy-4-methylpentanoate <=> 2-Isopropylmaleate + H2O | cytosol | 4.2.1.33 | CPMLCC_01087 or CPMLCC_03186 or (CPMLCC_03186 and CPMLCC_03187) | -
MB2CFO | FAD + 2-methylbutanoyl-CoA => FADH2 + 4 H+ + Trans-2-Methylbut-2-enoyl-CoA | cytosol | - | CPMLCC_02954 | -
Methylmalonate semialdehyde dehydrogenase | 2-Methyl-3-oxopropanoate + CoA + NAD+ => CO2 + NADH + Propanoyl-CoA | cytosol | 1.2.1.27 | CPMLCC_01996 | -
L-threonine deaminase | L-Threonine => 2-Oxobutanoate + Ammonium | cytosol | 4.3.1.19 | CPMLCC_02510 or CPMLCC_03582 | -
Isoleucine biosynthesi step i | 2-Oxobutanoate + Hydroxy ethyl Thiamin diphosphate => (S)-2-Aceto-2-hydroxybutanoate + Thiamine diphosphate | cytosol | - | CPMLCC_00237 | -

Genes: CPMLCC_02553, CPMLCC_00693, CPMLCC_00237, CPMLCC_00236, CPMLCC_04006, CPMLCC_00582, CPMLCC_02954, CPMLCC_00345, CPMLCC_04333, CPMLCC_04379, CPMLCC_00696, CPMLCC_02817, CPMLCC_03189, CPMLCC_01087, CPMLCC_03186, CPMLCC_03187, CPMLCC_00407, CPMLCC_01089, CPMLCC_00209, CPMLCC_00263, CPMLCC_01996, CPMLCC_02510, CPMLCC_03582, CPMLCC_01836, CPMLCC_01860

Subsystem: Valine, leucine, and isoleucine metabolism